AGORA2 Bacteroides eggerthii 1 2 48FAA: Aminosugar metabolism
Organism: Bacteroides eggerthii 1 2 48FAA
18 reactions and 31 genes.

reaction | equation | compartment | EC | gene rule | PMID
AHEXASE3: Hexosaminidase | N,N-diacetylchitobiose + Water <=> 2 N-acetyl-D-glucosamine | cytosol | 3.2.1.52 | 665953.3.peg.1693 or 665953.3.peg.3588 or 665953.3.peg.670 | -
ACGAM2E: N-Acetylglucosamine 2-Epimerase | N-acetyl-D-glucosamine <=> N-acetyl-D-mannosamine | cytosol | 5.1.3.8 | 665953.3.peg.3565 or 665953.3.peg.534 | -
ACNAMS: N-acetylneuraminate synthase | N-acetyl-D-mannosamine + Water + Phosphoenolpyruvate => N-acetylneuraminate + hydrogenphosphate | cytosol | 2.5.1.56, 4.1.3.19 | 665953.3.peg.1119 or 665953.3.peg.317 | -
ACNML: N-Acetylneuraminate lyase | N-acetylneuraminate => N-acetyl-D-mannosamine + Pyruvate | cytosol | 4.1.3.3 | 665953.3.peg.533 | -
UAG2EMA: UDP-N-acetyl-D-glucosamine 2-epimerase (Hydrolysis) | Water + UDP-N-acetyl-alpha-D-glucosamine(2-) <=> N-acetyl-D-mannosamine + proton + UDP | cytosol | 3.2.1.183, 5.1.3.14, 5.1.3.7 | 665953.3.peg.1256 or 665953.3.peg.2367 or 665953.3.peg.2394 or 665953.3.peg.318 or 665953.3.peg.3230 | -
CMPSAS: CMP Sialic Acid Synthase | N-acetylneuraminate + CTP => CMP-N-acetyl-beta-neuraminate(2-) + Diphosphate | cytosol | 2.7.7.43 | 665953.3.peg.319 | -
ACGAMK: N-Acetylglucosamine Kinase | N-acetyl-D-glucosamine + ATP => N-acetyl-D-glucosamine 6-phosphate(2-) + ADP + proton | cytosol | 2.7.1.59 | - | -
AGDC: N-Acetylglucosamine-6-Phosphate Deacetylase | N-acetyl-D-glucosamine 6-phosphate(2-) + Water => Acetate + D-Glucosamine 6-phosphate | cytosol | 3.5.1.25 | 665953.3.peg.298 or 665953.3.peg.626 | -
G6PDA: Glucosamine-6-Phosphate Deaminase | D-Glucosamine 6-phosphate + Water => D-Fructose 6-phosphate + Ammonium | cytosol | 3.5.99.6 | 665953.3.peg.1611 or 665953.3.peg.2158 or 665953.3.peg.297 | -
GF6PTA: Glutamine-Fructose-6-Phosphate Transaminase | D-Fructose 6-phosphate + L-glutamine => D-Glucosamine 6-phosphate + L-glutamate | cytosol | 2.6.1.16 | 665953.3.3695.peg | -
HEX10: Hexokinase (D-Glucosamine:ATP) | ATP + D-Glucosamine => ADP + D-Glucosamine 6-phosphate + proton | cytosol | 2.7.1.1, 2.7.1.8 | - | -
UAGDP: UDP-N-Acetylglucosamine Diphosphorylase | N-Acetyl-D-glucosamine 1-phosphate + proton + UTP => Diphosphate + UDP-N-acetyl-alpha-D-glucosamine(2-) | cytosol | 2.7.7.23 | 665953.3.3122_5_4.peg | -
UAG2E: UDP-N-acetylglucosamine 2-epimerase | UDP-N-acetyl-alpha-D-glucosamine(2-) <=> UDP-N-acetyl-D-mannosamine | cytosol | 5.1.3.14 | 665953.3.peg.1256 or 665953.3.peg.2367 or 665953.3.peg.2394 or 665953.3.peg.318 or 665953.3.peg.3230 | -
UACMAMAT: beta-1,4-N-acetylmannosaminyltransferase | UDP-N-acetyl-D-mannosamine + Undecaprenyl diphospho N-acetyl-glucosamine <=> N-Acetyl-beta-D-mannosaminyl-1,4-N-acetyl-D- glucosaminyldiphosphoundecaprenol + proton + UDP | cytosol | 2.4.1.187 | 665953.3.peg.1257 or 665953.3.peg.3669 | -
UAG4E: UDP-N-Acetylglucosamine 4-Epimerase | UDP-N-acetyl-alpha-D-glucosamine(2-) <=> UDP-N-acetyl-D-galactosamine(2-) | cytosol | 5.1.3.7 | 665953.3.peg.2383 or 665953.3.peg.2669 or 665953.3.peg.3214 | -
UAGAAT: UDP-N-acetylglucosamine acyltransferase | (R)-3-Hydroxytetradecanoyl-[acyl-carrier protein] + UDP-N-acetyl-alpha-D-glucosamine(2-) <=> acyl carrier protein + UDP-3-O-(3-hydroxytetradecanoyl)-N-acetylglucosamine | cytosol | 2.3.1.129 | 665953.3.peg.1630 or 665953.3.peg.917 | -
UAGCVT_r: UDP-N-acetylglucosamine 1-carboxyvinyltransferase (EC 2.5.1.7) | Phosphoenolpyruvate + UDP-N-acetyl-alpha-D-glucosamine(2-) <=> hydrogenphosphate + UDP-N-acetyl-3-O-(1-carboxyvinyl)-D-glucosamine | cytosol | 2.5.1.7 | 665953.3.peg.1704 | -
UDPGALM: UDPgalactopyranose mutase | UDP-D-galactose(2-) => UDP-D-galacto-1,4-furanose | cytosol | 5.4.99.9 | 665953.3.peg.564 or 665953.3.peg.887 | -